Plant polysaccharide degradation in Bifidobacterium breve HPH0326
Subsystem of AGORA 1.03 Bifidobacterium breve HPH0326, a genome-scale metabolic model of Bifidobacterium breve HPH0326. It holds 8 reactions and 4 genes.

- 2 H2O + Kestose (2 fru, 1 glc inulin-type fructo-oligosaccharide) -> 2 D-Fructose + D-glucose in the extracellular space. Beta-2-1 fructan degradation, extracellular, no gene assigned.
- 4 H2O + Kestopentaose (4 fru, 1 glc inulin-type fructo-oligosaccharide) -> 4 D-Fructose + D-glucose in the extracellular space. Beta-2-1 fructan degradation, extracellular, no gene assigned.
- 3 H2O + Kestotetraose (3 fru, 1 glc inulin-type fructo-oligosaccharide) -> 3 D-Fructose + D-glucose in the extracellular space. Beta-2-1 fructan degradation, extracellular, no gene assigned.
- H2O + mannotriose (beta-1,4) <-> D-Galactose + Melibiose in the cytosol. Alpha-galactosidase (EC 3.2.1.22), encoded by 6666666.58908.peg.336 or 6666666.58908.peg.8.
- H2O + Stachyose <-> D-Galactose + Raffinose in the cytosol. a-galactosidase (stachyose), encoded by 6666666.58908.peg.336 or 6666666.58908.peg.8.
- H2O + Raffinose -> D-Galactose + Sucrose in the cytosol. Raffinose galactohydrolase (EC 3.2.1, 3.2.1.22), encoded by 6666666.58908.peg.336 or 6666666.58908.peg.8.
- H2O + Sucrose -> D-Fructose + D-glucose in the cytosol. sucrose hydrolyzing enzyme (EC 2.4.1.10, 2.4.1.4, 2.4.1.9), encoded by 6666666.58908.peg.3 or 6666666.58908.peg.644.
- H2O + Melibiose -> D-Galactose + D-glucose in the cytosol. a-galactosidase (melibiose) (EC 3.2.1.22), encoded by 6666666.58908.peg.336 or 6666666.58908.peg.8.

Genes: 6666666.58908.peg.336, 6666666.58908.peg.8, 6666666.58908.peg.3, 6666666.58908.peg.644